One subsystem of Path2Models BMID000000142572, a genome-scale metabolic model of Streptococcus agalactiae SA20-06: 19 reactions and 7 genes.
The model assigns no subsystems; reactions are grouped by the KEGG pathway of their KEGG reaction, so a group may be only a fragment of its pathway. Arrows are two-way because the pipeline did not curate directions.

- H(+) + NADH(2-) + folate <=> dihydrofolate(2-) + NAD(+) in the intracellular. dihydrofolate:NAD+ oxidoreductase (EC 1.5.1.3), encoded by SaSA20_1059.
- H(+) + NADH(2-) + dihydrofolate(2-) <=> (6S)-5,6,7,8-tetrahydrofolate + NAD(+) in the intracellular. 5,6,7,8-tetrahydrofolate:NAD+ oxidoreductase (EC 1.5.1.3), encoded by SaSA20_1059.
- 2 H(+) + 2 NADH(2-) + folate <=> (6S)-5,6,7,8-tetrahydrofolate + 2 NAD(+) in the intracellular. 5,6,7,8-tetrahydrofolate:NAD+ oxidoreductase (EC 1.5.1.3), encoded by SaSA20_1059.
- H(+) + dihydrofolate(2-) + NADPH <=> NADP(+) + (6S)-5,6,7,8-tetrahydrofolate in the intracellular. 5,6,7,8-tetrahydrofolate:NADP+ oxidoreductase (EC 1.5.1.3), encoded by SaSA20_1059.
- H(+) + NADPH + folate <=> dihydrofolate(2-) + NADP(+) in the intracellular. dihydrofolate:NADP+ oxidoreductase (EC 1.5.1.3), encoded by SaSA20_1059.
- H(+) + dihydrofolate(2-) + ADP + phosphate <=> ATP + L-glutamate + 7,8-dihydropteroate in the intracellular. 7,8-dihydropteroate:L-glutamate ligase (ADP-forming) (EC 6.3.2.12, 6.3.2.17), encoded by SaSA20_0942.
- 2-Amino-4-hydroxy-6-hydroxymethyl-7,8-dihydropteridine diphosphate + 4-aminobenzoate <=> diphosphate(3-) + 7,8-dihydropteroate in the intracellular. 2-amino-4-hydroxy-6-hydroxymethyl-7,8-dihydropteridine-diphosphate:4-aminobenzoate 2-amino-4-hydroxydihydropteridine-6-methenyltransferase (EC 2.5.1.15), encoded by SaSA20_0940.
- H2O + 7,8-dihydropteroate <=> 4-aminobenzoate + 2-amino-6-(hydroxymethyl)-7,8-dihydropteridin-4-ol in the intracellular. 2-amino-4-hydroxy-6-hydroxymethyl-7,8-dihydropteridine:4-aminobenzoate 2-amino-4-hydroxydihydropteridine-6-methenyltransferase (EC 2.5.1.15), encoded by SaSA20_0940.
- H(+) + 2-Amino-4-hydroxy-6-hydroxymethyl-7,8-dihydropteridine diphosphate + AMP <=> ATP + 2-amino-6-(hydroxymethyl)-7,8-dihydropteridin-4-ol in the intracellular. ATP:2-amino-4-hydroxy-6-hydroxymethyl-7,8-dihydropteridine 6'-pyrophosphotransferase (EC 2.7.6.3), encoded by SaSA20_0938.
- 7,8-dihydroneopterin <=> glycolaldehyde + 2-amino-6-(hydroxymethyl)-7,8-dihydropteridin-4-ol in the intracellular. 2-amino-4-hydroxy-6-(D-erythro-1,2,3-trihydroxypropyl)-7,8-dihydropteridine glycolaldehyde-lyase (EC 4.1.2.25), encoded by SaSA20_0939.
- H(+) + pyruvate + 4-aminobenzoate <=> 4-amino-4-deoxychorismate(1-) in the intracellular. 4-amino-4-deoxychorismate pyruvate-lyase (EC 4.1.3.38), encoded by SaSA20_1254.
- chorismate(2-) + L-glutamine zwitterion <=> 4-amino-4-deoxychorismate(1-) + L-glutamate in the intracellular. chorismate:L-glutamine aminotransferase (EC 2.6.1.85), encoded by SaSA20_1254.
- Tetrahydrofolyl-[Glu](n) + ATP + L-glutamate <=> Tetrahydrofolyl-[Glu](n) + ADP + phosphate in the intracellular. Tetrahydrofolyl-[Glu](n):L-glutamate gamma-ligase (ADP-forming) (EC 6.3.2.17), encoded by SaSA20_0942.
- ATP + (6S)-5,6,7,8-tetrahydrofolate + L-glutamate <=> a tetrahydrofolate-glutamate + ADP + phosphate in the intracellular. Tetrahydrofolate:L-glutamate gamma-ligase (ADP-forming) (EC 6.3.2.17), encoded by SaSA20_0942.
- 2 H(+) + 2 NADPH + folate <=> 2 NADP(+) + (6S)-5,6,7,8-tetrahydrofolate in the intracellular. 5,6,7,8-tetrahydrofolate:NADP+ oxidoreductase (EC 1.5.1.3), encoded by SaSA20_1059.
- H(+) + H2O + 7,8-dihydroneopterin 3'-triphosphate(4-) <=> 2,5-Diamino-6-(5'-triphosphoryl-3',4'-trihydroxy-2'-oxopentyl)- amino-4-oxopyrimidine in the intracellular. 2-Amino-4-hydroxy-6-(erythro-1,2,3-trihydroxypropyl) dihydropteridine triphosphate hydrolase (EC 3.5.4.16), encoded by SaSA20_0941.
- H(+) + triaminopyrimidine triphosphate <=> 2,5-Diamino-6-(5'-triphosphoryl-3',4'-trihydroxy-2'-oxopentyl)- amino-4-oxopyrimidine in the intracellular. 2,5-Diaminopyrimidine nucleoside triphosphate mutase (EC 3.5.4.16), encoded by SaSA20_0941.
- H(+) + H2O + GTP <=> Formamidopyrimidine nucleoside triphosphate in the intracellular. GTP 8,9-hydrolase (EC 3.5.4.16), encoded by SaSA20_0941.
- H2O + Formamidopyrimidine nucleoside triphosphate <=> 2 H(+) + formate + triaminopyrimidine triphosphate in the intracellular. formamidopyrimidine nucleoside triphosphate amidohydrolase (EC 3.5.4.16), encoded by SaSA20_0941.

Genes: SaSA20_1059, SaSA20_1254, SaSA20_0942, SaSA20_0940, SaSA20_0938, SaSA20_0939, SaSA20_0941

Subsystem: Folate biosynthesis